Cell wall biosynthesis in Escherichia coli 900105 10e
Subsystem of AGORA2 Escherichia coli 900105 10e, a genome-scale metabolic model of Escherichia coli 900105 10e, version 2.01. It holds 39 reactions and 39 genes.

- CMP + 2 H+ + Plasmenylethanolamine <-> 1-Alkenyl-2-acylglycerol + CDP-ethanolamine(1-) in the cytosol. R07384, encoded by EC900105_RS20780 or WP_000964126.1.
- Ethanolamine -> Acetaldehyde + Ammonium in the cytosol. Ethanolamine ammonia-lyase (EC 4.3.1.7), encoded by (WP_000769961.1 or EC900105_RS01460) or (WP_000372364.1 or EC900105_RS01455) or (EC900105_RS11345 or WP_000423729.1).
- Ethanolamine + phosphate -> (2-Aminoethyl)phosphonate + Hydrogen peroxide in the cytosol. Ethanolamine phosphorylase (EC 4.99.1.-), encoded by EC900105_RS15650.
- Acetyl-CoA + D-Glucosamine 1-phosphate -> N-Acetyl-D-glucosamine 1-phosphate + CoA + H+ in the cytosol. glucosamine-1-phosphate N-acetyltransferase (EC 2.3.1.157), encoded by 869695.4.1840_5_4.peg.
- ATP + Ammonium + Undecaprenyl-diphospho-N-acetylmuramoyl-(N-acetylglucosamine)-L-alanyl-D-glutamyl-L-lysyl-D-alanyl-D-alanine -> ADP + H+ + phosphate + Undecaprenyl-diphospho-N-acetylmuramoyl-(N-acetylglucosamine)-L-alanyl-D-glutaminyl-L-lysyl-D-alanyl-D-alanine in the cytosol. glutamine synthetase (uaaAgld) (EC 6.3.1.2), encoded by EC900105_RS16955.
- 3-hydroxyadipyl-CoA + NAD+ -> 2 H+ + NADH + 3-Oxoadipyl-CoA in the cytosol. 3-hydroxybutyryl-CoA dehydrogenase (EC 1.1.1.157), no gene assigned.
- Glycerol 3-phosphate + fa6coa,Iso-C16:0 CoA Isohexadecanoyl-CoA <-> 1-hexadecanoyl-sn-glycerol 3-phosphate + CoA in the cytosol. Hexadecanoyl(palmitoyl)-glycerol-3-phosphate O-acyltransferase, encoded by (WP_001272796.1 or EC900105_RS19225) or (EC900105_RS14190 and EC900105_RS04575).
- D-Glucosamine 1-phosphate <-> D-Glucosamine 6-phosphate in the cytosol. phosphoglucosamine mutase (EC 5.4.2.10), encoded by 869695.4.2456_3.peg.
- Glycerol 3-phosphate + Stearoyl-CoA (n-C18:0CoA) -> 1-octadecanoyl-sn-glycerol 3-phosphate + CoA in the cytosol. Stearoyl-glycerol-3-phosphate O-acyltransferase, encoded by (WP_001272796.1 or EC900105_RS19225) or (EC900105_RS14190 and EC900105_RS04575).
- Glycerol 3-phosphate + Tetradecanoyl-CoA (n-C14:0CoA) <-> 1-tetradecanoyl-sn-glycerol 3-phosphate + CoA in the cytosol. Tetradecanoyl-CoA(myristoyl)-glycerol-3-phosphate O-acyltransferase, encoded by (WP_001272796.1 or EC900105_RS19225) or (EC900105_RS04575 and EC900105_RS14190).
- dTDP-4-dehydro-6-deoxy-alpha-D-glucose(2-) + L-glutamate -> 2-Oxoglutarate + dTDP-4-amino-4,6-dideoxy-D-galactose in the cytosol. dTDP-4-amino-4,6-dideoxy-D-glucose transaminase (EC 2.6.1.59), encoded by EC900105_RS17355.
- Acetyl-CoA + dTDP-4-amino-4,6-dideoxy-D-galactose -> CoA + dTDP-4-acetamido-4,6-dideoxy-D-galactose + H+ in the cytosol. dTDP-4-amino-4,6-dideoxy-D-glucose acetyltransferase (EC 2.3.1.210), encoded by EC900105_RS17360.
- dTDP-4-dehydro-6-deoxy-alpha-D-glucose(2-) -> dTDP-4-dehydro-6-deoxy-L-mannose(2-) in the cytosol. DTDP-4-Dehydrorhamnose 3, 5-Epimerase (EC 5.1.3.13), encoded by EC900105_RS07085 or WP_001100797.1.
- Myristoyllipoteichoic acid (n=24), linked, unsubstituted + 24 UDP-N-acetyl-alpha-D-glucosamine(2-) <-> 24 H+ + Myristoyllipoteichoic acid (n=24), linked, N-acetyl-D-glucosamine + 24 UDP in the cytosol. myristoyl-lipoteichoic acid synthesis (n=24), linked, N-acetylglucosamine substituted (EC 2.7.8.-), encoded by EC900105_RS17390.
- Palmitoyllipoteichoic acid (n=24), linked, unsubstituted + 24 UDP-N-acetyl-alpha-D-glucosamine(2-) <-> 24 H+ + Palmitoyllipoteichoic acid (n=24), linked, N-acetyl-D-glucosamine + 24 UDP in the cytosol. palmitoyl-lipoteichoic acid synthesis (n=24), linked, N-acetylglucosamine substituted (EC 2.7.8.-), encoded by EC900105_RS17390.
- Stearoyllipoteichoic acid (n=24), linked, unsubstituted + 24 UDP-N-acetyl-alpha-D-glucosamine(2-) <-> 24 H+ + Stearoyllipoteichoic acid (n=24), linked, N-acetyl-D-glucosamine + 24 UDP in the cytosol. stearoyl-lipoteichoic acid synthesis (n=24), linked, N-acetylglucosamine substituted (EC 2.7.8.-), encoded by EC900105_RS17390.
- Anteisopentadecanoyllipoteichoic acid (n=24), linked, unsubstituted + 24 UDP-N-acetyl-alpha-D-glucosamine(2-) <-> Anteisopentadecanoyllipoteichoic acid (n=24), linked, N-acetyl-D-glucosamine + 24 H+ + 24 UDP in the cytosol. anteisopentadecanoyl-lipoteichoic acid synthesis (n=24), linked, N-acetylglucosamine substituted (EC 2.7.8.-), encoded by EC900105_RS17390.
- Anteisoheptadecanoyllipoteichoic acid (n=24), linked, unsubstituted + 24 UDP-N-acetyl-alpha-D-glucosamine(2-) <-> Anteisoheptadecanoyllipoteichoic acid (n=24), linked, N-acetyl-D-glucosamine + 24 H+ + 24 UDP in the cytosol. anteisoheptadecanoyl-lipoteichoic acid synthesis (n=24), linked, N-acetylglucosamine substituted (EC 2.7.8.-), encoded by EC900105_RS17390.
- Isotetradecanoyllipoteichoic acid (n=24), linked, unsubstituted + 24 UDP-N-acetyl-alpha-D-glucosamine(2-) <-> 24 H+ + Isotetradecanoyllipoteichoic acid (n=24), linked, N-acetyl-D-glucosamine + 24 UDP in the cytosol. isotetradecanoyl-lipoteichoic acid synthesis (n=24), linked, N-acetylglucosamine substituted (EC 2.7.8.-), encoded by EC900105_RS17390.
- Isopentadecanoyllipoteichoic acid (n=24), linked, unsubstituted + 24 UDP-N-acetyl-alpha-D-glucosamine(2-) <-> 24 H+ + Isopentadecanoyllipoteichoic acid (n=24), linked, N-acetyl-D-glucosamine + 24 UDP in the cytosol. isopentadecanoyl-lipoteichoic acid synthesis (n=24), linked, N-acetylglucosamine substituted (EC 2.7.8.-), encoded by EC900105_RS17390.
- Isohexadecanoyllipoteichoic acid (n=24), linked, unsubstituted + 24 UDP-N-acetyl-alpha-D-glucosamine(2-) <-> 24 H+ + Isohexadecanoyllipoteichoic acid (n=24), linked, N-acetyl-D-glucosamine + 24 UDP in the cytosol. isohexadecanoyl-lipoteichoic acid synthesis (n=24), linked, N-acetylglucosamine substituted (EC 2.7.8.-), encoded by EC900105_RS17390.
- Isoheptadecanoyllipoteichoic acid (n=24), linked, unsubstituted + 24 UDP-N-acetyl-alpha-D-glucosamine(2-) <-> 24 H+ + Isoheptadecanoyllipoteichoic acid (n=24), linked, N-acetyl-D-glucosamine + 24 UDP in the cytosol. isoheptadecanoyl-lipoteichoic acid synthesis (n=24), linked, N-acetylglucosamine substituted (EC 2.7.8.-), encoded by EC900105_RS17390.
- H+ + NADPH + UDP-N-acetyl-3-O-(1-carboxyvinyl)-D-glucosamine -> NADP+ + UDP-N-acetylmuramate in the cytosol. UDP-N-acetylenolpyruvoylglucosamine reductase (EC 1.1.1.158), encoded by WP_001016695.1 or EC900105_RS18830.
- L-alanine + ATP + UDP-N-acetylmuramate -> ADP + H+ + phosphate + UDP-N-acetylmuramoyl-L-alanine in the cytosol. UDP-N-acetylmuramoyl-L-alanine synthetase (EC 6.3.2.8), encoded by EC900105_RS20760 or (WP_000919226.1 or WP_000044868.1).
- ATP + D-Glutamate + UDP-N-acetylmuramoyl-L-alanine -> ADP + H+ + phosphate + UDP-N-acetylmuramoyl-L-alanyl-D-glutamate in the cytosol. UDP-N-acetylmuramoyl-L-alanyl-D-glutamate synthetase (EC 6.3.2.9), encoded by EC900105_RS20775.
- ATP + L-lysine + UDP-N-acetylmuramoyl-L-alanyl-D-glutamate <-> ADP + H+ + phosphate + UDP-N-acetylmuramoyl-L-alanyl-alpha-D-glutamyl-L-lysine in the cytosol. UDP-N-acetylmuramoyl-L-alanyl-D-glutamate:L-lysine ligase, encoded by EC900105_RS13395 or WP_000192748.1.
- meso-2,6-Diaminoheptanedioate + ATP + UDP-N-acetylmuramoyl-L-alanyl-D-glutamate -> ADP + H+ + phosphate + UDP-N-acetylmuramoyl-L-alanyl-D-gamma-glutamyl-meso-2,6-diaminopimelate in the cytosol. UDP-N-acetylmuramoyl-L-alanyl-D-glutamyl-meso-2,6-diaminopimelate synthetase (EC 6.3.2.13), encoded by EC900105_RS20790.
- D-Alanyl-D-alanine + ATP + UDP-N-acetylmuramoyl-L-alanyl-D-gamma-glutamyl-meso-2,6-diaminopimelate -> ADP + H+ + phosphate + UDP-N-acetylmuramoyl-L-alanyl-D-glutamyl-meso-2,6-diaminopimeloyl-D-alanyl-D-alanine in the cytosol. UDP-N-acetylmuramoyl-L-alanyl-D-glutamyl-meso-2,6-diaminopimeloyl-D-alanyl-D-alanine synthetase (EC 6.3.2.15), no gene assigned.
- Undecaprenyl phosphate + UDP-N-acetylmuramoyl-L-alanyl-D-glutamyl-meso-2,6-diaminopimeloyl-D-alanyl-D-alanine -> Undecaprenyl-diphospho-N-acetylmuramoyl-L-alanyl-D-glutamyl-meso-2,6-diaminopimeloyl-D-alanyl-D-alanine + UMP in the cytosol. phospho-N-acetylmuramoyl-pentapeptide-transferase (meso-2,6-diaminopimelate) (EC 2.7.8.13), encoded by EC900105_RS20780 or WP_000964126.1.
- UDP-N-acetyl-alpha-D-glucosamine(2-) + Undecaprenyl-diphospho-N-acetylmuramoyl-L-alanyl-D-glutamyl-meso-2,6-diaminopimeloyl-D-alanyl-D-alanine -> H+ + Undecaprenyl-diphospho-N-acetylmuramoyl-(N-acetylglucosamine)-L-ala-D-glu-meso-2,6-diaminopimeloyl-D-ala-D-ala + UDP in the cytosol. UDP-N-acetylglucosamine-N-acetylmuramyl-(pentapeptide)pyrophosphoryl-undecaprenol N-acetylglucosamine transferase (EC 2.4.1.227), encoded by EC900105_RS20765 or WP_000016559.1.
- ATP + Ammonium + Undecaprenyl-diphospho-N-acetylmuramoyl-(N-acetylglucosamine)-L-ala-D-glu-meso-2,6-diaminopimeloyl-D-ala-D-ala -> ADP + H+ + phosphate + Undecaprenyl-diphospho-N-acetylmuramoyl-(N-acetylglucosamine)-L-alanyl-D-glutaminyl-meso-2,6-diaminopimeloyl-D-alanyl-D-alanine in the cytosol. glutamine synthetase (uaagmda) (EC 6.3.1.2), encoded by EC900105_RS16955.
- Peptidoglycan polymer (n-1 subunits) + H+ + Undecaprenyl-diphospho-N-acetylmuramoyl-(N-acetylglucosamine)-L-ala-D-glu-meso-2,6-diaminopimeloyl-D-ala-D-ala -> Peptidoglycan polymer (n subunits) + CO2 + Undecaprenyl diphosphate in the cytosol. Peptidoglycan subunit synthesis, encoded by EC900105_RS20490 or EC900105_RS15770.
- H2O + Undecaprenyl diphosphate -> H+ + phosphate + Undecaprenyl phosphate in the cytosol. undecaprenyl-diphosphatase (EC 3.6.1.27), encoded by WP_000892317.1 or WP_001305111.1 or EC900105_RS14180.
- UDP-N-acetyl-alpha-D-glucosamine(2-) + Undecaprenyl phosphate -> UMP + Undecaprenyl diphospho N-acetyl-glucosamine in the cytosol. UDP-N-acetylglucosamine:undecaprenylphosphate N-acetylglucosamine -1-phosphate transferase (EC 2.7.8.33), encoded by EC900105_RS17390.
- UDP-N-acetylmuramoyl-L-alanyl-gamma-D-glutamyl-L-lysyl-D-alanyl-D-alanine + Undecaprenyl phosphate -> Undecaprenyl-diphospho-N-acetylmuramoyl-L-alanyl-gamma-D-glutamyl-L-lysyl-D-alanyl-D-alanine + UMP in the cytosol. phospho-N-acetylmuramoyl-pentapeptide-transferase (gamma-glutamate) (EC 2.7.8.13), encoded by EC900105_RS20780 or WP_000964126.1.
- Undecaprenyl-diphospho-N-acetylmuramoyl-L-alanyl-gamma-D-glutamyl-L-lysyl-D-alanyl-D-alanine + UDP-N-acetyl-alpha-D-glucosamine(2-) -> H+ + Undecaprenyl-diphospho-N-acetylmuramoyl-(N-acetylglucosamine)-L-alanyl-gamma-D-glutamyl-L-lysyl-D-alanyl-D-alanine + UDP in the cytosol. UDP-N-acetylglucosamine-N-acetylmuramyl-(pentapeptide)pyrophosphoryl-undecaprenol N-acetylglucosamine transferase (EC 2.4.1.227), encoded by EC900105_RS20765 or WP_000016559.1.
- ATP + Ammonium + Undecaprenyl-diphospho-N-acetylmuramoyl-(N-acetylglucosamine)-L-alanyl-gamma-D-glutamyl-L-lysyl-D-alanyl-D-alanine -> ADP + H+ + phosphate + Undecaprenyl-diphospho-N-acetylmuramoyl-(N-acetylglucosamine)-L-alanyl-D-isoglutaminyl-L-lysyl-D-alanyl-D-alanine in the cytosol. glutamine synthetase (uaaGgla) (EC 6.3.1.2), encoded by EC900105_RS16955.
- Farnesyl diphosphate + 8 Isopentenyl diphosphate -> 8 Diphosphate + Undecaprenyl diphosphate in the cytosol. Undecaprenyl diphosphate synthase (EC 2.5.1.31), encoded by EC900105_RS20370.
- 2-Octaprenyl-6-methoxy-1,4-benzoquinone + S-Adenosyl-L-methionine -> 2-Octaprenyl-3-methyl-6-methoxy-1,4-benzoquinone + S-Adenosyl-L-homocysteine + H+ in the cytosol. URFGTT (EC 2.1.1.-), encoded by 869695.4.1939_13.peg.

Genes: EC900105_RS17390, EC900105_RS13395, WP_000192748.1, EC900105_RS20780, WP_000964126.1, WP_000769961.1, EC900105_RS01460, WP_000372364.1, EC900105_RS01455, EC900105_RS11345, WP_000423729.1, EC900105_RS15650, 869695.4.1840_5_4.peg, EC900105_RS16955, WP_001272796.1, EC900105_RS19225, EC900105_RS14190, EC900105_RS04575, EC900105_RS20490, EC900105_RS15770, 869695.4.2456_3.peg, EC900105_RS17360, EC900105_RS17355, EC900105_RS07085, WP_001100797.1, EC900105_RS20790, EC900105_RS20765, WP_000016559.1, EC900105_RS20775, EC900105_RS20760, WP_000919226.1, WP_000044868.1, WP_001016695.1, EC900105_RS18830, WP_000892317.1, WP_001305111.1, EC900105_RS14180, EC900105_RS20370, 869695.4.1939_13.peg